W292_S349.asm1 (Gibbons-Lab/2023_cdiff_venturelli): Galactose metabolism
Organism: an organism or community that the file does not name
6 reactions and 8 genes.
The model file names no subsystems; reactions are grouped by the subsystem or pathway that their identifiers have in BiGG, VMH, KEGG or MetaCyc, so a group may be only a fragment of its pathway.

1. Galactose-6-phosphate isomerase
   D-Galactose 6-phosphate <=> D-Tagatose 6-phosphate  (cytosol)
   Genes: W292_S349_k141_45_66 and W292_S349_k141_67_408
   MetaNetX MNXR99928

2. CT6PT
   CTP + D-Tagatose 6-phosphate => CDP + H+ + D-Tagatose 1,6-biphosphate  (cytosol)
   Genes: W292_S349_k141_43_186 or W292_S349_k141_89_85

3. IT6PT
   ITP + D-Tagatose 6-phosphate => H+ + IDP + D-Tagatose 1,6-biphosphate  (cytosol)
   Genes: W292_S349_k141_45_36 or W292_S349_k141_95_160

4. UT6PT
   D-Tagatose 6-phosphate + UTP => H+ + D-Tagatose 1,6-biphosphate + UDP  (cytosol)
   Genes: W292_S349_k141_43_186 or W292_S349_k141_89_85

5. Aldose 1-epimerase (galactose), EC 5.1.3.3
   Beta D-Galactose => D-Galactose  (cytosol)
   Genes: W292_S349_k141_45_25
   Rhea 28675, 28676; MetaNetX MNXR99987

6. Galactose 1 phosphate uridylyltransferase, EC 2.7.7.10, 2.7.7.64
   Alpha-D-Galactose 1-phosphate + H+ + UTP <=> Diphosphate + UDPgalactose  (cytosol)
   Genes: W292_S349_k141_95_355
   Rhea 14209, 14210; KEGG R00502; MetaNetX MNXR100014